Pichia pastoris (DTUBiobuilder-2021/Pheast): Fructose and mannose metabolism
Organism: Komagataella pastoris
11 reactions and 14 genes.

- ATP_C10H16N5O13P3 + D-Mannose_C6H12O6 => ADP_C10H15N5O10P2 + D-Mannose 6-phosphate_C6H13O9P in the cytosol. ATP:D-mannose 6-phosphotransferase, encoded by PAS_chr3_1192 or PAS_chr4_0624 or PAS_chr1-4_0447 or PAS_chr1-4_0561.
- D-Mannose 6-phosphate_C6H13O9P <=> beta-D-Fructose 6-phosphate_C6H13O9P in the cytosol. D-mannose-6-phosphate aldose-ketose-isomerase, encoded by PAS_chr3_1115 or PAS_chr2-2_0049.
- NAD+_C21H28N7O14P2 + D-Sorbitol 6-phosphate_C6H15O9P <=> beta-D-Fructose 6-phosphate_C6H13O9P + NADH_C21H29N7O14P2 + H+_H in the cytosol. D-sorbitol-6-phosphate:NAD+ 2-oxidoreductase, encoded by PAS_chr1-1_0490.
- ATP_C10H16N5O13P3 + beta-D-Fructose 6-phosphate_C6H13O9P => ADP_C10H15N5O10P2 + beta-D-Fructose 2,6-bisphosphate_C6H14O12P2 in the cytosol. ATP:D-fructose-6-phosphate 2-phosphotransferase, encoded by PAS_chr2-1_0110 or PAS_chr2-1_0870 or PAS_chr2-2_0060 or PAS_chr4_0266.
- H2O_H2O + beta-D-Fructose 2,6-bisphosphate_C6H14O12P2 => Orthophosphate_H3PO4 + beta-D-Fructose 6-phosphate_C6H13O9P in the cytosol. D-Fructose-2,6-bisphosphate 2-phosphohydrolase, encoded by PAS_chr2-1_0870.
- GDP_C10H15N5O11P2 + D-Mannose 1-phosphate_C6H13O9P <=> Orthophosphate_H3PO4 + GDP-mannose_C16H25N5O16P2 in the cytosol. GDP:D-mannose-1-phosphate guanylyltransferase, encoded by PAS_chr2-1_0093 or PAS_chr3_0870.
- D-Mannose 6-phosphate_C6H13O9P <=> D-Mannose 1-phosphate_C6H13O9P in the cytosol. D-Mannose 6-phosphate 1,6-phosphomutase, encoded by PAS_chr2-2_0053.
- GTP_C10H16N5O14P3 + D-Mannose 1-phosphate_C6H13O9P => Diphosphate_P2H4O7 + GDP-mannose_C16H25N5O16P2 in the cytosol. GTP:alpha-D-mannose-1-phosphate guanylyltransferase, encoded by PAS_chr2-1_0093 or PAS_chr3_0870.
- ATP_C10H16N5O13P3 + D-Sorbitol_C6H14O6 => ADP_C10H15N5O10P2 + D-Sorbitol 6-phosphate_C6H15O9P in the cytosol. D-Glucitol:NAD+ 2-oxidoreductase, encoded by PAS_chr3_1192 or PAS_chr4_0624 or PAS_chr1-4_0447 or PAS_chr1-4_0561.
- NAD+_C21H28N7O14P2 + Mannitol_C6H14O6 => NADH_C21H29N7O14P2 + H+_H + beta-D-Fructose_C6H12O6 in the cytosol. mannitol dehydrogenase, no gene assigned.
- ATP_C10H16N5O13P3 + beta-D-Fructose_C6H12O6 => ADP_C10H15N5O10P2 + beta-D-Fructose 6-phosphate_C6H13O9P in the cytosol. ATP:D-fructose 6-phosphotransferase, encoded by PAS_chr3_1192 or PAS_chr4_0624 or PAS_chr1-4_0447 or PAS_chr1-4_0561.

Genes: PAS_chr1-1_0490, PAS_chr3_1192, PAS_chr4_0624, PAS_chr1-4_0447, PAS_chr1-4_0561, PAS_chr2-1_0110, PAS_chr2-1_0870, PAS_chr2-2_0060, PAS_chr4_0266, PAS_chr2-1_0093, PAS_chr3_0870, PAS_chr3_1115, PAS_chr2-2_0049, PAS_chr2-2_0053